AGORA2 Bacillus cereus VD021: Vitamin B2 metabolism
Organism: Bacillus cereus VD021
13 reactions and 17 genes.

1. 3,4-Dihydroxy-2-butanone-4-phosphate synthase, EC 4.1.99.12
   D-ribulose 5-phosphate(2-) => 3,4-dihydroxy-2-butanone 4-phosphate + Formate + H+  (cytosol)
   Genes: 1053224.3.352_6.peg

2. riboflavin synthase, EC 2.5.1.9
   4-(1-D-Ribitylamino)-5-aminouracil + 3,4-dihydroxy-2-butanone 4-phosphate => 6,7-Dimethyl-8-(1-D-ribityl)lumazine + 2 H2O + phosphate  (cytosol)
   Genes: 1053224.3.351_8.peg

3. riboflavin synthase, EC 2.5.1.9
   2 6,7-Dimethyl-8-(1-D-ribityl)lumazine => 4-(1-D-Ribitylamino)-5-aminouracil + Riboflavin  (cytosol)
   Genes: 1053224.3.353_10.peg

4. Riboflavin Kinase, EC 2.7.1.26
   ATP + Riboflavin => ADP + FMN + H+  (cytosol)
   Genes: 1053224.3.661_17_19.peg

5. FMN Adenylyltransferase, EC 2.7.7.2
   ATP + FMN + H+ => FAD + Diphosphate  (cytosol)
   Genes: 1053224.3.661_17_19.peg

6. diaminohydroxyphosphoribosylaminopryrimidine deaminase (25drapp), EC 3.5.4.26
   2,5-Diamino-6-(ribosylamino)-4-(3H)-pyrimidinone 5-phosphate + H2O + H+ => 5-Amino-6-(5-phosphoribosylamino)uracil + Ammonium  (cytosol)
   Genes: 1053224.3.354_2_5.peg

7. 5-amino-6-(5-phosphoribosylamino)uracil reductase, EC 1.1.1.193
   5-Amino-6-(5-phosphoribosylamino)uracil + H+ + NADPH => 5-Amino-6-(5-phosphoribitylamino)uracil + NADP+  (cytosol)
   Genes: 1053224.3.354_2_5.peg

8. pyrimidine phosphatase, EC 3.1.3.-
   5-Amino-6-(5-phosphoribitylamino)uracil + H2O => 4-(1-D-Ribitylamino)-5-aminouracil + phosphate  (cytosol)

9. Ferroxidase, EC 1.16.3.1
   4 Fe2+ + 4 H+ + O2 => 4 Fe3+ + 2 H2O  (cytosol)
   Genes: IIC_RS18410 or IIC_RS19335

10. GTP cyclohydrolase II, EC 3.5.4.25
   GTP + 3 H2O => 2,5-Diamino-6-hydroxy-4-(5-phosphoribosylamino)-pyrimidine + Formate + 2 H+ + Diphosphate  (cytosol)
   Genes: 1053224.3.352_6.peg

11. diaminohydroxyphosphoribosylaminopyrimidine deaminase, EC 3.5.4.26
   2,5-Diamino-6-hydroxy-4-(5-phosphoribosylamino)-pyrimidine + H2O + H+ => 5-Amino-6-(5-phosphoribosylamino)uracil + Ammonium  (cytosol)
   Genes: IIC_RS01725 and IIC_RS01725

12. GTP diphosphokinase, EC 2.7.6.5
   ATP + GTP => AMP + Guanosine 3-diphosphate 5-triphosphate + H+  (cytosol)
   Genes: IIC_RS00295 or (IIC_RS00600 or IIC_RS16525 or WP_002015229.1 or WP_002085575.1 or WP_002015304.1 or WP_002125951.1 or IIC_RS11540)

13. 5-Nucleotidase (dTMP), EC 3.1.3.35, 3.1.3.5, 3.1.3.89
   H2O + NMN => phosphate + N-Ribosylnicotinamide  (cytosol)
   Genes: IIC_RS01770

Genes: 1053224.3.354_2_5.peg, 1053224.3.352_6.peg, IIC_RS01725, IIC_RS18410, IIC_RS19335, 1053224.3.661_17_19.peg, IIC_RS00295, IIC_RS00600, IIC_RS16525, WP_002015229.1, WP_002085575.1, WP_002015304.1, WP_002125951.1, IIC_RS11540, IIC_RS01770, 1053224.3.351_8.peg, 1053224.3.353_10.peg